One subsystem of EMBL GEMs Gemella haemolysans ATCC 10379, a genome-scale metabolic model of Gemella haemolysans ATCC 10379: 12 reactions and 11 genes.
The model file names no subsystems; reactions are grouped by the subsystem or pathway that their identifiers have in BiGG, VMH, KEGG or MetaCyc, so a group may be only a fragment of its pathway.

1. Aspartate kinase, EC 2.7.2.4
   L-Aspartate + ATP ⇌ 4-Phospho-L-aspartate + ADP  (cytosol)
   Genes: F4V11_RS04410 [WP_004263332_1]

2. L-allo-threonine dehydrogenase, EC 1.1.1.381
   L-Allo-threonine + NADP+ ⇌ L-2-Amino-3-oxobutanoate + H+ + NADPH  (cytosol)
   Genes: F4V11_RS06745 [WP_004264077_1]

3. Homoserine dehydrogenase (NADPH), EC 1.1.1.3
   L-Homoserine + NADP+ ⇌ L-Aspartate 4-semialdehyde + H+ + NADPH  (cytosol)
   Genes: F4V11_RS04415 [WP_004263581_1]

4. Dihydrodipicolinate synthase
   L-Aspartate 4-semialdehyde + Pyruvate → 2,3-Dihydrodipicolinate + H+ + 2 H2O  (cytosol)
   Genes: dapA [WP_003143986_1]

5. Dihydrodipicolinate reductase (NADPH), EC 1.3.1.26
   2,3-Dihydrodipicolinate + H+ + NADPH → NADP+ + 2,3,4,5-Tetrahydrodipicolinate  (cytosol)
   Genes: dapB [WP_004263328_1]

6. Tetrahydrodipicolinate succinylase, EC 2.3.1.117
   H2O + Succinyl-CoA + 2,3,4,5-Tetrahydrodipicolinate → CoA + N-Succinyl-2-L-amino-6-oxoheptanedioate  (cytosol)
   Genes: dapD [WP_004263631_1]

7. Succinyldiaminopimelate transaminase, EC 2.6.1.17
   2-Oxoglutarate + N-Succinyl-LL-2,6-diaminoheptanedioate ⇌ L-Glutamate + N-Succinyl-2-L-amino-6-oxoheptanedioate  (cytosol)
   Genes: F4V11_RS02615 [WP_003145165_1]

8. Homoserine kinase, EC 2.7.1.39
   ATP + L-Homoserine → ADP + H+ + O-Phospho-L-homoserine  (cytosol)
   Genes: thrB [WP_004263468_1]

9. Threonine synthase, EC 4.2.3.1
   H2O + O-Phospho-L-homoserine → Phosphate + L-Threonine  (cytosol)
   Genes: thrC [WP_004263486_1]

10. Succinyl-diaminopimelate desuccinylase, EC 3.5.1.18
   H2O + N-Succinyl-LL-2,6-diaminoheptanedioate → LL-2,6-Diaminoheptanedioate + Succinate  (cytosol)
   Genes: pepV [WP_004264337_1]

11. Diaminopimelate epimerase, EC 5.1.1.7
   LL-2,6-Diaminoheptanedioate ⇌ Meso-2,6-Diaminoheptanedioate  (cytosol)

12. Diaminopimelate decarboxylase, EC 4.1.1.20
   Meso-2,6-Diaminoheptanedioate + H+ → CO2 + L-Lysine  (cytosol)
   Genes: lysA [WP_003143991_1]

Genes: F4V11_RS04410, F4V11_RS06745, lysA, dapB, dapA, F4V11_RS04415, thrB, pepV, F4V11_RS02615, dapD, thrC

Subsystem: Threonine and Lysine Metabolism